Escherichia fergusonii ATCC 35469 (cgj-tang/MAMBO_MCMC_run): Threonine and Lysine Metabolism
Organism: Escherichia fergusonii ATCC 35469
10 reactions and 13 genes.
The model file names no subsystems; reactions are grouped by the subsystem or pathway that their identifiers have in BiGG, VMH, KEGG or MetaCyc, so a group may be only a fragment of its pathway.

reaction | equation | compartment | EC | gene rule | PMID
homoserine dehydrogenase (NADPH) | L-homoserine + Nicotinamide adenine dinucleotide phosphate <-> L-Aspartate 4-semialdehyde + proton + Nicotinamide adenine dinucleotide phosphate - reduced | cytosol | 1.1.1.3 | 585054.5.peg.1 or 585054.5.peg.3677 | -
aspartate-semialdehyde dehydrogenase | L-Aspartate 4-semialdehyde + Nicotinamide adenine dinucleotide phosphate + hydrogenphosphate <-> 4-Phospho-L-aspartate + proton + Nicotinamide adenine dinucleotide phosphate - reduced | cytosol | 1.2.1.11 | 585054.5.peg.3291 or 585054.5.peg.810 | -
homoserine kinase | ATP + L-homoserine -> ADP + proton + O-phosphonato-L-homoserine(2-) | cytosol | 2.7.1.39 | 585054.5.peg.2 | -
threonine synthase | Water + O-phosphonato-L-homoserine(2-) -> hydrogenphosphate + L-threonine | cytosol | 4.2.3.1 | 585054.5.peg.3 | -
succinyl-diaminopimelate desuccinylase | Water + N-Succinyl-LL-2,6-diaminoheptanedioate -> LL-2,6-Diaminoheptanedioate + Succinate | cytosol | 3.5.1.18 | g.2499.peg.4121 | -
diaminopimelate epimerase | LL-2,6-Diaminoheptanedioate <-> meso-2,6-Diaminoheptanedioate | cytosol | 5.1.1.7 | g.2499.peg.2434 | -
diaminopimelate decarboxylase | meso-2,6-Diaminoheptanedioate + proton -> carbon dioxide + L-lysinium(1+) | cytosol | 4.1.1.20 | g.2499.peg.1823 | -
lysine decarboxylase | proton + L-lysinium(1+) -> 1,5-Diaminopentane + carbon dioxide | cytosol | 4.1.1.18 | g.2499.peg.761 or g.2499.peg.1536 | -
succinyldiaminopimelate transaminase | 2-Oxoglutarate + N-Succinyl-LL-2,6-diaminoheptanedioate <-> L-glutamate(1-) + N-Succinyl-2-L-amino-6-oxoheptanedioate | cytosol | 2.6.1.17 | g.2499.peg.2356 | -
tetrahydrodipicolinate succinylase | Water + Succinyl-CoA + 2,3,4,5-Tetrahydrodipicolinate -> Coenzyme A + N-Succinyl-2-L-amino-6-oxoheptanedioate | cytosol | 2.3.1.117 | g.2499.peg.1494 or g.2499.peg.1494 | -

Genes: 585054.5.peg.3291, 585054.5.peg.810, g.2499.peg.1823, g.2499.peg.2434, 585054.5.peg.1, 585054.5.peg.3677, 585054.5.peg.2, g.2499.peg.761, g.2499.peg.1536, g.2499.peg.4121, g.2499.peg.2356, g.2499.peg.1494, 585054.5.peg.3